Cholesterol biosynthesis 1 (Bloch pathway) in Homo sapiens
Subsystem of ecModel_batch (SysBioChalmers/EnzymeConstrained_humanModels), a genome-scale metabolic model of Homo sapiens. It holds 32 reactions and 17 genes.

1. (No1) (HMR_1440No1)
   2 H+ [cytosol] + HMG-CoA [cytosol] + 2 NADPH [cytosol] + 0.012077 prot_P04035 [extracellular] -> (R)-mevalonate [cytosol] + CoA [cytosol] + 2 NADP+ [cytosol]
   Genes: HMGCR

2. (No1) (HMR_1445No1)
   (R)-mevalonate [cytosol] + ATP [cytosol] + 1.2684e-05 prot_Q03426 [extracellular] -> (R)-5-phosphomevalonate [cytosol] + ADP [cytosol] + H+ [cytosol]
   Genes: MVK

3. (reversible) (No1) (HMR_1448_REVNo1)
   (R)-5-phosphomevalonate [cytosol] + ATP [cytosol] + 8.1699e-05 prot_Q15126 [extracellular] -> (R)-5-diphosphomevalonate [cytosol] + ADP [cytosol]
   Genes: PMVK

4. (No1) (HMR_1448No1)
   (R)-5-diphosphomevalonate [cytosol] + ADP [cytosol] + 7.1225e-05 prot_Q15126 [extracellular] -> (R)-5-phosphomevalonate [cytosol] + ATP [cytosol]
   Genes: PMVK

5. (No1) (HMR_1454No1)
   isopentenyl-pPP [cytosol] + 0.00052809 prot_Q13907 [extracellular] -> dimethylallyl-PP [cytosol]
   Genes: IDI1

6. (No1) (HMR_1465No1)
   PPi [cytosol] + presqualene-PP [cytosol] + 8.4175e-05 prot_P37268 [extracellular] -> 2 farnesyl-PP [cytosol]
   Genes: FDFT1

7. (reversible) (No1) (HMR_1465_REVNo1)
   2 farnesyl-PP [cytosol] + 8.4175e-05 prot_P37268 [extracellular] -> PPi [cytosol] + presqualene-PP [cytosol]
   Genes: FDFT1

8. (No1) (HMR_1467No1)
   H+ [cytosol] + NADPH [cytosol] + presqualene-PP [cytosol] + 0.00058113 prot_P37268 [extracellular] -> NADP+ [cytosol] + PPi [cytosol] + squalene [cytosol]
   Genes: FDFT1

9. (No1) (HMR_1470No1)
   H+ [cytosol] + NADPH [cytosol] + O2 [cytosol] + squalene [cytosol] + 0.015179 prot_Q14534 [extracellular] -> H2O [cytosol] + NADP+ [cytosol] + squalene 2,3-oxide [cytosol]
   Genes: SQLE

10. (No1) (HMR_1473No1)
   squalene 2,3-oxide [cytosol] + 6.8144e-05 prot_P48449 [extracellular] -> lanosterol [cytosol]
   Genes: LSS

11. (No1) (HMR_1477No1)
   H+ [cytosol] + lanosterol [cytosol] + NADPH [cytosol] + O2 [cytosol] + 0.044092 prot_Q16850 [extracellular] -> 4,4-dimethyl-14alpha-hydroxymethyl-5alpha-cholesta-8,24-dien-3beta-ol [cytosol] + H2O [cytosol] + NADP+ [cytosol]
   Genes: CYP51A1

12. (No1) (HMR_1478No1)
   4,4-dimethyl-14alpha-hydroxymethyl-5alpha-cholesta-8,24-dien-3beta-ol [cytosol] + H+ [cytosol] + NADPH [cytosol] + O2 [cytosol] + 0.044092 prot_Q16850 [extracellular] -> 4,4-dimethyl-14alpha-formyl-5alpha-cholesta-8,24-dien-3beta-ol [cytosol] + 2 H2O [cytosol] + NADP+ [cytosol]
   Genes: CYP51A1

13. (No1) (HMR_1479No1)
   4,4-dimethyl-14alpha-formyl-5alpha-cholesta-8,24-dien-3beta-ol [cytosol] + NADPH [cytosol] + O2 [cytosol] + 0.044092 prot_Q16850 [extracellular] -> 4,4-dimethyl-5alpha-cholesta-8,14,24-trien-3beta-ol [cytosol] + formate [cytosol] + H2O [cytosol] + NADP+ [cytosol]
   Genes: CYP51A1

14. (arm) (arm_HMR_1484)
   4,4-dimethyl-5alpha-cholesta-8,14,24-trien-3beta-ol + H+ + NADPH -> pmet_HMR_1484  (cytosol)
   Genes: LBR or TM7SF2

15. (No1) (HMR_1484No1)
   pmet_HMR_1484 [cytosol] + 0.00429 prot_Q14739 [extracellular] -> 14-demethyllanosterol [cytosol] + NADP+ [cytosol]
   Genes: LBR

16. (No1) (HMR_1490No1)
   14-demethyllanosterol [cytosol] + H+ [cytosol] + NADPH [cytosol] + O2 [cytosol] + 1.177e-05 prot_Q15800 [extracellular] -> 4alpha-hydroxymethyl-4beta-methyl-5alpha-cholesta-8,24-dien-3beta-ol [cytosol] + H2O [cytosol] + NADP+ [cytosol]
   Genes: MSMO1

17. (No1) (HMR_1493No1)
   4alpha-hydroxymethyl-4beta-methyl-5alpha-cholesta-8,24-dien-3beta-ol [cytosol] + H+ [cytosol] + NADPH [cytosol] + O2 [cytosol] + 1.177e-05 prot_Q15800 [extracellular] -> 4alpha-formyl-4beta-methyl-5alpha-cholesta-8,24-dien-3beta-ol [cytosol] + 2 H2O [cytosol] + NADP+ [cytosol]
   Genes: MSMO1

18. (No1) (HMR_1494No1)
   4alpha-formyl-4beta-methyl-5alpha-cholesta-8,24-dien-3beta-ol [cytosol] + H+ [cytosol] + NADPH [cytosol] + O2 [cytosol] + 1.177e-05 prot_Q15800 [extracellular] -> 4alpha-carboxy-4beta-methyl-5alpha-cholesta-8,24-dien-3beta-ol [cytosol] + H2O [cytosol] + NADP+ [cytosol]
   Genes: MSMO1

19. (No1) (HMR_1495No1)
   4alpha-carboxy-4beta-methyl-5alpha-cholesta-8,24-dien-3beta-ol [cytosol] + NADP+ [cytosol] + 1.1067e-06 prot_Q15738 [extracellular] -> 3-keto-4-methylzymosterol [cytosol] + CO2 [cytosol] + H+ [cytosol] + NADPH [cytosol]
   Genes: NSDHL

20. (No1) (HMR_1500No1)
   3-keto-4-methylzymosterol [cytosol] + 3 H+ [cytosol] + NADP+ [cytosol] + 4.7893e-05 prot_P56937 [extracellular] -> 4alpha-methylzymosterol [cytosol] + NADPH [cytosol]
   Genes: HSD17B7

21. (No1) (HMR_1502No1)
   4alpha-methylzymosterol [cytosol] + H+ [cytosol] + NADPH [cytosol] + O2 [cytosol] + 1.177e-05 prot_Q15800 [extracellular] -> 4alpha-hydroxymethyl-5alpha-cholesta-8,24-dien-3beta-ol [cytosol] + H2O [cytosol] + NADP+ [cytosol]
   Genes: MSMO1

22. (No1) (HMR_1503No1)
   4alpha-hydroxymethyl-5alpha-cholesta-8,24-dien-3beta-ol [cytosol] + H+ [cytosol] + NADPH [cytosol] + O2 [cytosol] + 1.177e-05 prot_Q15800 [extracellular] -> 4alpha-formyl-5alpha-cholesta-8,24-dien-3beta-ol [cytosol] + 2 H2O [cytosol] + NADP+ [cytosol]
   Genes: MSMO1

23. (No1) (HMR_1504No1)
   4alpha-formyl-5alpha-cholesta-8,24-dien-3beta-ol [cytosol] + H+ [cytosol] + NADPH [cytosol] + O2 [cytosol] + 1.177e-05 prot_Q15800 [extracellular] -> 4alpha-carboxy-5alpha-cholesta-8,24-dien-3beta-ol [cytosol] + H2O [cytosol] + NADP+ [cytosol]
   Genes: MSMO1

24. (No1) (HMR_1505No1)
   4alpha-carboxy-5alpha-cholesta-8,24-dien-3beta-ol [cytosol] + NADP+ [cytosol] + 1.1067e-06 prot_Q15738 [extracellular] -> 5alpha-cholesta-8,24-dien-3-one [cytosol] + CO2 [cytosol] + H+ [cytosol] + NADPH [cytosol]
   Genes: NSDHL

25. (No1) (HMR_1509No1)
   5alpha-cholesta-8,24-dien-3-one [cytosol] + H+ [cytosol] + NADPH [cytosol] + 0.00038052 prot_P56937 [extracellular] -> NADP+ [cytosol] + zymosterol [cytosol]
   Genes: HSD17B7

26. (No1) (HMR_1512No1)
   zymosterol [cytosol] + 0.00065669 prot_Q15125 [extracellular] -> 5alpha-cholesta-7,24-dien-3beta-ol [cytosol]
   Genes: EBP

27. (No1) (HMR_1516No1)
   5alpha-cholesta-7,24-dien-3beta-ol [cytosol] + H+ [cytosol] + NADPH [cytosol] + O2 [cytosol] + 0.00079365 prot_O75845 [extracellular] -> 7-dehydrodesmosterol [cytosol] + 2 H2O [cytosol] + NADP+ [cytosol]
   Genes: SC5D

28. (No1) (HMR_1519No1)
   7-dehydrodesmosterol [cytosol] + H+ [cytosol] + NADPH [cytosol] + 0.50547 prot_Q9UBM7 [extracellular] -> desmosterol [cytosol] + NADP+ [cytosol]
   Genes: DHCR7

29. (No1) (HMR_1526No1)
   desmosterol [cytosol] + H+ [cytosol] + NADPH [cytosol] + 0.0016244 prot_Q15392 [extracellular] -> cholesterol [cytosol] + NADP+ [cytosol]
   Genes: DHCR24

30. (reversible) (No1) (HMR_1500_REVNo1)
   4alpha-methylzymosterol [cytosol] + NADPH [cytosol] + 0.00038052 prot_P56937 [extracellular] -> 3-keto-4-methylzymosterol [cytosol] + 3 H+ [cytosol] + NADP+ [cytosol]
   Genes: HSD17B7

31. (No1) (HMR_1496No1)
   4alpha-carboxy-4beta-methyl-5alpha-cholesta-8,24-dien-3beta-ol [cytosol] + NAD+ [cytosol] + 1.5288e-07 prot_Q15738 [extracellular] -> 3-keto-4-methylzymosterol [cytosol] + CO2 [cytosol] + H+ [cytosol] + NADH [cytosol]
   Genes: NSDHL

32. (No2) (HMR_1484No2)
   pmet_HMR_1484 [cytosol] + 0.00429 prot_O76062 [extracellular] -> 14-demethyllanosterol [cytosol] + NADP+ [cytosol]
   Genes: TM7SF2